AGORA2 Staphylococcus aureus M1216: Purine synthesis
Organism: Staphylococcus aureus M1216
11 reactions and 11 genes.

reaction | equation | compartment | EC | gene rule | PMID
adenylsuccinate lyase | N6-(1,2-Dicarboxyethyl)-AMP <=> AMP + Fumarate | cytosol | 4.3.2.2 | U79_RS10755 | -
adenylosuccinate lyase | (S)-2-[5-Amino-1-(5-phospho-D-ribosyl)imidazole-4-carboxamido]succinate <=> 5-Amino-1-(5-Phospho-D-ribosyl)imidazole-4-carboxamide + Fumarate | cytosol | 4.3.2.2 | U79_RS10755 | -
Phosphoribosylaminoimidazolecarboxamide Formyltransferase | 10-Formyltetrahydrofolate + 5-Amino-1-(5-Phospho-D-ribosyl)imidazole-4-carboxamide <=> 5-Formamido-1-(5-phospho-D-ribosyl)imidazole-4-carboxamide + 5,6,7,8-Tetrahydrofolate | cytosol | 2.1.2.3 | 1158477.3.457_12.peg | -
IMP Cyclohydrolase | H2O + IMP <=> 5-Formamido-1-(5-phospho-D-ribosyl)imidazole-4-carboxamide | cytosol | 2.1.2.3, 3.5.4.10 | 1158477.3.457_12.peg | -
Glutamine Phosphoribosyldiphosphate Amidotransferase | L-glutamine + H2O + 5-Phospho-alpha-D-ribose 1-diphosphate => L-glutamate + Diphosphate + 5-Phospho-beta-D-ribosylamine | cytosol | 2.4.2.14 | 1158477.3.454.peg | -
phosphoribosylglycinamide synthetase | ATP + Glycine + 5-Phospho-beta-D-ribosylamine => ADP + N1-(5-Phospho-D-ribosyl)glycinamide + H+ + phosphate | cytosol | 6.3.4.13 | 1158477.3.458.peg | -
phosphoribosylglycinamide formyltransferase, irreversible | 10-Formyltetrahydrofolate + N1-(5-Phospho-D-ribosyl)glycinamide => N2-Formyl-N1-(5-phospho-D-ribosyl)glycinamide + H+ + 5,6,7,8-Tetrahydrofolate | cytosol | 2.1.2.2 | 1158477.3.456_3.peg | -
Phosphoribosylformylglycinamidine Synthase | ATP + N2-Formyl-N1-(5-phospho-D-ribosyl)glycinamide + L-glutamine + H2O => ADP + 2-(Formamido)-N1-(5-phospho-D-ribosyl)acetamidine + L-glutamate + H+ + phosphate | cytosol | 6.3.5.3 | 1158477.3.451_7.peg or 1158477.3.452_6.peg or 1158477.3.453_5.peg | -
phosphoribosylaminoimidazole synthase | ATP + 2-(Formamido)-N1-(5-phospho-D-ribosyl)acetamidine => ADP + 5-amino-1-(5-phospho-D-ribosyl)imidazole + 2 H+ + phosphate | cytosol | 6.3.3.1 | 1158477.3.455_8.peg | -
Phosphoribosylaminoimidazole carboxylase | 5-amino-1-(5-phospho-D-ribosyl)imidazole + ATP + Bicarbonate => 5-amino-1-(5-phospho-D-ribosyl)imidazole-4-carboxylate + ADP + H+ + phosphate | cytosol | 4.1.1.21 | 1158477.3.449_9.peg | -
phosphoribosylaminoimidazolesuccinocarboxamide synthase | 5-amino-1-(5-phospho-D-ribosyl)imidazole-4-carboxylate + L-aspartate + ATP => (S)-2-[5-Amino-1-(5-phospho-D-ribosyl)imidazole-4-carboxamido]succinate + ADP + H+ + phosphate | cytosol | 6.3.2.6 | 1158477.3.450_10.peg | -